A KEGG organism pathway
Organism: Klebsiella pneumoniae subsp. rhinoscleromatis SB3432 (Prokaryotes > Bacteria > Enterobacteria > Klebsiella)
The steps and any description are KEGG's general ones. This genome's genes are matched to them by orthology.

Reaction sequence 1
Step 1: 5-Phospho-alpha-D-ribose 1-diphosphate <=> 1-(5-Phospho-D-ribosyl)-ATP. 1-(5-Phospho-D-ribosyl)-ATP + Diphosphate <=> ATP + 5-Phospho-alpha-D-ribose 1-diphosphate (R01071, EC 2.4.2.17). Catalysed by ATP phosphoribosyltransferase: hisG (KPR_1627).
Step 2: 1-(5-Phospho-D-ribosyl)-ATP => Phosphoribosyl-AMP. 1-(5-Phospho-D-ribosyl)-ATP + H2O <=> Phosphoribosyl-AMP + Diphosphate (R04035, EC 3.6.1.31). Catalysed by phosphoribosyl-AMP cyclohydrolase / phosphoribosyl-ATP pyrophosphohydrolase: hisI (KPR_1620).
Step 3: Phosphoribosyl-AMP => 5-(5-Phospho-D-ribosylaminoformimino)-1-(5-phosphoribosyl)-imidazole-4-carboxamide. Phosphoribosyl-AMP + H2O <=> 5-(5-Phospho-D-ribosylaminoformimino)-1-(5-phosphoribosyl)-imidazole-4-carboxamide (R04037, EC 3.5.4.19). Catalysed by phosphoribosyl-AMP cyclohydrolase: hisI2 (KPR_3432); phosphoribosyl-AMP cyclohydrolase / phosphoribosyl-ATP pyrophosphohydrolase: hisI.
Step 4: 5-(5-Phospho-D-ribosylaminoformimino)-1-(5-phosphoribosyl)-imidazole-4-carboxamide <=> N-(5'-Phospho-D-1'-ribulosylformimino)-5-amino-1-(5''-phospho-D-ribosyl)-4-imidazolecarboxamide (R04640, EC 5.3.1.16). Catalysed by phosphoribosylformimino-5-aminoimidazole carboxamide ribotide isomerase: hisA (KPR_1622).
Step 5: N-(5'-Phospho-D-1'-ribulosylformimino)-5-amino-1-(5''-phospho-D-ribosyl)-4-imidazolecarboxamide => D-erythro-1-(Imidazol-4-yl)glycerol 3-phosphate. N-(5'-Phospho-D-1'-ribulosylformimino)-5-amino-1-(5''-phospho-D-ribosyl)-4-imidazolecarboxamide + L-Glutamine <=> D-erythro-1-(Imidazol-4-yl)glycerol 3-phosphate + 1-(5'-Phosphoribosyl)-5-amino-4-imidazolecarboxamide + L-Glutamate (R04558, EC 4.3.2.10). Catalysed by imidazole glycerol-phosphate synthase subunit HisF: hisF (KPR_1621); imidazole glycerol-phosphate synthase subunit HisH: hisH (KPR_1623).
Step 6: D-erythro-1-(Imidazol-4-yl)glycerol 3-phosphate => 3-(Imidazol-4-yl)-2-oxopropyl phosphate. D-erythro-1-(Imidazol-4-yl)glycerol 3-phosphate <=> 3-(Imidazol-4-yl)-2-oxopropyl phosphate + H2O (R03457, EC 4.2.1.19). Catalysed by imidazoleglycerol-phosphate dehydratase / histidinol-phosphatase: hisB (KPR_1624).
Step 7: 3-(Imidazol-4-yl)-2-oxopropyl phosphate <=> L-Histidinol phosphate. L-Histidinol phosphate + 2-Oxoglutarate <=> 3-(Imidazol-4-yl)-2-oxopropyl phosphate + L-Glutamate (R03243, EC 2.6.1.9). Catalysed by histidinol-phosphate aminotransferase: hisC (KPR_1625).
Step 8: L-Histidinol phosphate => L-Histidinol. L-Histidinol phosphate + H2O <=> L-Histidinol + Orthophosphate (R03013, EC 3.1.3.15). Catalysed by imidazoleglycerol-phosphate dehydratase / histidinol-phosphatase: hisB.
Step 9: L-Histidinol => L-Histidinal. L-Histidinol + NAD+ <=> L-Histidinal + NADH + H+ (R03012, EC 1.1.1.23). Catalysed by histidinol dehydrogenase: hisD (KPR_1626).
Step 10: L-Histidinal => L-Histidine. L-Histidinal + H2O + NAD+ <=> L-Histidine + NADH + H+ (R01163, EC 1.1.1.23). Catalysed by histidinol dehydrogenase: hisD.

Reaction sequence 2 (genes listed for only part of it)
Step 1: L-Histidine => Urocanate. L-Histidine <=> Urocanate + Ammonia (R01168, EC 4.3.1.3). Catalysed by histidine ammonia-lyase: hutH (KPR_3791).
Step 2: Urocanate => 4-Imidazolone-5-propanoate. 4-Imidazolone-5-propanoate <=> Urocanate + H2O (R02914, EC 4.2.1.49). Catalysed by urocanate hydratase: hutU (KPR_3792).
Step 3: 4-Imidazolone-5-propanoate => N-Formimino-L-glutamate. 4-Imidazolone-5-propanoate + H2O <=> N-Formimino-L-glutamate (R02288, EC 3.5.2.7). Catalysed by imidazolonepropionase: hutI (KPR_3795).
Step 4: N-Formimino-L-glutamate => N-Formyl-L-glutamate. Reaction R02286. No gene is listed for this step.
Step 5: N-Formyl-L-glutamate => L-Glutamate. Reaction R00525. No gene is listed for this step.
  Alternative to steps 4-5: N-Formimino-L-glutamate => L-Glutamate. N-Formimino-L-glutamate + H2O <=> L-Glutamate + Formamide (R02285, EC 3.5.3.8). Catalysed by formiminoglutamase: hutG (KPR_3794).

Name of this pathway: Histidine metabolism - Klebsiella pneumoniae subsp. rhinoscleromatis SB3432
KEGG pathway kpr00340
Class: Metabolism > Amino acid metabolism

Modules complete in this genome
  Histidine biosynthesis, PRPP => histidine (M00026)
  Histidine degradation, histidine => N-formiminoglutamate => glutamate (M00045)
